Streptomycin biosynthesis in Candidatus Kinetoplastibacterium galatii TCC219
Subsystem of Path2Models BMID000000142499, a genome-scale metabolic model of Candidatus Kinetoplastibacterium galatii TCC219. It holds 1 reaction and 2 genes.
The model assigns no subsystems; reactions are grouped by the KEGG pathway of their KEGG reaction, so a group may be only a fragment of its pathway. Arrows are two-way because the pipeline did not curate directions.

1. 1D-myo-Inositol 3-phosphate phosphohydrolase, EC 3.1.3.25
   H2O + 1D-myo-inositol 3-phosphate(2-) <=> myo-inositol + phosphate  (intracellular)
   Genes: ST1E_0370 or ST1E_0426

Genes: ST1E_0370, ST1E_0426